Histidine metabolism in Corynebacterium genitalium ATCC 33030
Subsystem of 585529.3 (emmamglass/ProbioticsAndWomensHealth), a genome-scale metabolic model of Corynebacterium genitalium ATCC 33030. It holds 10 reactions and 13 genes.
The model file names no subsystems; reactions are grouped by the subsystem or pathway that their identifiers have in BiGG, VMH, KEGG or MetaCyc, so a group may be only a fragment of its pathway.
Gene identifiers with a prefix, such as cgv:CGLAU_06445, appear to be sequence matches in KEGG and can belong to other species.

1. Phosphoribosyladenosine Triphosphate:Pyrophosphate Phosphoribosyltransferase (rxn19213_c), EC 2.4.2.17
   ATP + PRPP => PPi + H+ + Phosphoribosyl-ATP  (cytosol)
   Genes: cgv:CGLAU_06445

2. Phosphoribosyl-Atp Pyrophosphatase (rxn19898_c), EC 3.6.1.31
   Phosphoribosyl-ATP + H2O => PPi + 2 H+ + Phosphoribosyl-AMP  (cytosol)
   Genes: vff:VITFI_CDS0187 or cgv:CGLAU_06450

3. 1-(5-phospho-D-ribosyl)-AMP 1,6-hydrolase (rxn30697_c), EC 3.5.4.19
   Phosphoribosyl-AMP + H2O <=> phosphoribosylformiminoaicar-phosphate  (cytosol)
   Genes: cut:CUTER_07125 or vff:VITFI_CDS0187

4. 1-(5-Phosphoribosyl)-5-[(5-Phosphoribosylamino)Methylideneamino]Imidazole-4-Carboxamide Ketol-Isomerase (rxn20608_c), EC 5.3.1.16
   phosphoribosylformiminoaicar-phosphate <=> phosphoribulosylformimino-AICAR-phosphate  (cytosol)
   Genes: asoc:CB4_00739

5. GLUTAMIDOTRANS-RXN (rxn19830_c), EC 2.4.2.-, 4.1.3.-, 4.3.2.10
   phosphoribulosylformimino-AICAR-phosphate + L-Glutamine => D-erythro-imidazol-glycerol-phosphate + AICAR + L-Glutamate + H+  (cytosol)
   Genes: cgv:CGLAU_08170 or cgv:CGLAU_08155

6. 5-Amino-2-oxopentanoate:2-oxoglutarate aminotransferase (rxn38148_c), EC 2.6.1.9
   imidazole acetol-phosphate + L-Glutamate <=> L-histidinol-phosphate + 2-Oxoglutarate  (cytosol)
   Genes: cgv:CGLAU_08185 or csan:E3227_03530

7. HISTIDPHOS-RXN (rxn30698_c), EC 3.1.3.15
   H2O + L-histidinol-phosphate => Phosphate + L-Histidinol  (cytosol)
   Genes: ckp:ckrop_1443 or cgs:C624_04780

8. Histidinol dehydrogenase (rxn19896_c), EC 1.1.1.23
   L-Histidinol + NAD <=> NADH + H+ + L-Histidinal  (cytosol)
   Genes: cgv:CGLAU_08190

9. Histidinal dehydrogenase (rxn19892_c), EC 1.1.1.23
   L-Histidinal + H2O + NAD <=> L-Histidine + NADH + 2 H+  (cytosol)
   Genes: cgv:CGLAU_08190

10. D-erythro-1-(Imidazol-4-yl)glycerol 3-phosphate hydro-lyase (rxn30708_c), EC 4.2.1.19
   D-erythro-imidazol-glycerol-phosphate => H2O + imidazole acetol-phosphate  (cytosol)
   Genes: cii:CIMIT_07960

Genes: cgv:CGLAU_08185, csan:E3227_03530, cgv:CGLAU_08170, cgv:CGLAU_08155, cut:CUTER_07125, vff:VITFI_CDS0187, cgv:CGLAU_06450, cgv:CGLAU_08190, cgv:CGLAU_06445, ckp:ckrop_1443, cgs:C624_04780, cii:CIMIT_07960, asoc:CB4_00739